Heme synthesis in Cronobacter sakazakii ES713
Subsystem of AGORA2 Cronobacter sakazakii ES713, a genome-scale metabolic model of Cronobacter sakazakii ES713, version 2.01. It holds 9 reactions and 9 genes.

reaction | equation | compartment | EC | gene rule | PMID
FCLTc: Ferrochelatase, Cytosol | Fe2+ + Protoporphyrin => 2 H+ + Protoheme | cytosol | - | GS3_RS14535 | -
HEMEOS: Heme O synthase | Farnesyl diphosphate + H2O + Protoheme => Heme O + Diphosphate | cytosol | 2.5.1.- | GS3_RS14115 | -
G1SAT: glutamate-1-semialdehyde aminotransferase | L-Glutamate 1-semialdehyde <=> 5-Amino-4-oxopentanoate | cytosol | 5.4.3.8 | GS3_RS10425 | -
PPBNGS: Porphobilinogen Synthase | 2 5-Amino-4-oxopentanoate => 2 H2O + H+ + Porphobilinogen | cytosol | 4.2.1.24 | GS3_RS13815 | -
HMBS: Hydroxymethylbilane Synthase | H2O + 4 Porphobilinogen => Hydroxymethylbilane + 4 Ammonium | cytosol | 2.5.1.61, 4.3.1.8 | GS3_RS04720 | -
UPP3S: Uroporphyrinogen-Iii Synthase | Hydroxymethylbilane => H2O + Uroporphyrinogen III | cytosol | 4.2.1.75 | WP_015387080.1 or GS3_RS04715 | -
UPPDC1: Uroporphyrinogen Decarboxylase (Uroporphyrinogen Iii) | 4 H+ + Uroporphyrinogen III => 4 CO2 + Coproporphyrinogen III | cytosol | 4.1.1.37 | GS3_RS04975 | -
CPPPGO: Coproporphyrinogen Oxidase (O2 Required) | Coproporphyrinogen III + 2 H+ + O2 => 2 CO2 + 2 H2O + Protoporphyrinogen IX | cytosol | 1.3.3.3 | GS3_RS01885 | -
UPPDC2b: uroporphyrinogen decarboxylase (uroporphyrinogen I) | UroporphyrinogenI + 4 H+ => 4 CO2 + Coproporphyrinogen I | cytosol | 4.1.1.37 | GS3_RS04975 | -

Genes: GS3_RS01885, GS3_RS14535, GS3_RS10425, GS3_RS14115, GS3_RS04720, GS3_RS13815, WP_015387080.1, GS3_RS04715, GS3_RS04975